GCA_000011065.1 (dienerlab/2026_strain_course): TCA cycle IV (2-oxoglutarate decarboxylase)
Organism: an organism or community that the file does not name
26 reactions and 6 genes.

reaction | equation | compartment | EC | gene rule | PMID
rxn00248_c0: (S)-malate:NAD+ oxidoreductase | NAD + L-Malate ⇌ H+ + NADH + Oxaloacetate | cytosol | 1.1.1.37 | AE015928_1_4014 | -
rxn00256_c0: acetyl-CoA:oxaloacetate C-acetyltransferase (thioester-hydrolysing) | H2O + Acetyl-CoA + Oxaloacetate → H+ + CoA + Citrate | cytosol | 2.3.3.3, 2.3.3.16, 2.3.3.1 | - | -
rxn00973_c0: citrate hydroxymutase | Citrate ⇌ Isocitrate | cytosol | 4.2.1.3 | AE015928_1_2129 | -
rxn00198_c0: Isocitrate:NADP+ oxidoreductase (decarboxylating) | NADP + Isocitrate → CO2 + NADPH + 2-Oxoglutarate | cytosol | 1.1.1.42 | AE015928_1_2128 | -
rxn04675_c0: menaquinone biosynthesis protein-related | H+ + 2-Oxoglutarate + Isochorismate → CO2 + Pyruvate + SHCHC | cytosol | 2.2.1.9 | - | -
rxn01387_c0: Isocitrate:NADP+ oxidoreductase (decarboxylating) | NADP + Isocitrate ⇌ H+ + NADPH + Oxalosuccinate | cytosol | 1.1.1.42 | AE015928_1_2128 | -
rxn00199_c0: oxalosuccinate carboxy-lyase (2-oxoglutarate-forming) | H+ + Oxalosuccinate → CO2 + 2-Oxoglutarate | cytosol | 1.1.1.42 | AE015928_1_2128 | -
rxn15278_c0: Isocitrate:NADP+ oxidoreductase | NADP + D-threo-Isocitric acid ⇌ H+ + NADPH + Oxalosuccinate | cytosol | 1.1.1.42 | AE015928_1_2128 | -
rxn15279_c0: Isocitrate:NADP+ oxidoreductase | NADP + D-erythro-Isocitric acid ⇌ H+ + NADPH + Oxalosuccinate | cytosol | 1.1.1.42 | AE015928_1_2128 | -
rxn01388_c0: isocitrate hydro-lyase (cis-aconitate-forming) | Isocitrate ⇌ H2O + cis-Aconitate | cytosol | 4.2.1.3 | AE015928_1_2129 | -
rxn00974_c0: citrate hydro-lyase (cis-aconitate-forming) | Citrate ⇌ H2O + cis-Aconitate | cytosol | 4.2.1.3 | AE015928_1_2129 | -
rxn15280_c0: isocitrate hydro-lyase (cis-aconitate-forming) | D-threo-Isocitric acid ⇌ H2O + cis-Aconitate | cytosol | 4.2.1.3 | AE015928_1_2129 | -
rxn15281_c0: isocitrate hydro-lyase (cis-aconitate-forming) | D-erythro-Isocitric acid ⇌ H2O + cis-Aconitate | cytosol | 4.2.1.3 | AE015928_1_2129 | -
rxn15171_c0: citrate hydroxymutase | Citrate ⇌ D-threo-Isocitric acid | cytosol | 4.2.1.3 | AE015928_1_2129 | -
rxn15022_c0: Isocitrate:NADP+ oxidoreductase (decarboxylating) | NADP + D-threo-Isocitric acid → CO2 + NADPH + 2-Oxoglutarate | cytosol | 1.1.1.42 | AE015928_1_2128 | -
rxn15172_c0: citrate hydroxymutase | Citrate ⇌ D-erythro-Isocitric acid | cytosol | 4.2.1.3 | AE015928_1_2129 | -
rxn15023_c0: Isocitrate:NADP+ oxidoreductase (decarboxylating) | NADP + D-erythro-Isocitric acid → CO2 + NADPH + 2-Oxoglutarate | cytosol | 1.1.1.42 | AE015928_1_2128 | -
rxn00799_c0: (S)-malate hydro-lyase (fumarate-forming) | L-Malate ⇌ H2O + Fumarate | cytosol | 4.2.1.2 | AE015928_1_2315 or AE015928_1_2812 | -
rxn08527_c0: fumarate reductase | Fumarate + Menaquinol 8 → Succinate + Menaquinone 8 | cytosol | 1.3.5.1 | AE015928_1_3262 | -
rxn09272_c0: fumarate reductase complex (i.e. FRD, involved in anaerobic respiration, repressed in aerobic respiration) | Succinate + Ubiquinone-8 → Fumarate + Ubiquinol-8 | cytosol | 1.3.5.1 | AE015928_1_3262 | -
rxn08528_c0: fumarate reductase | Fumarate + 2-Demethylmenaquinol 8 → Succinate + 2-Demethylmenaquinone 8 | cytosol | 1.3.5.1 | AE015928_1_3262 | -
rxn09417_c0: Succinic dehydrogenase | Succinate + Ubiquinone-6 → Fumarate + Ubiquinol-6 | cytosol | 1.3.5.1 | AE015928_1_3262 | -
rxn10619_c0: fumarate reductase | Fumarate + Menaquinol6 → Succinate + Menaquinone6 | cytosol | 1.3.5.1 | AE015928_1_3262 | -
rxn13706_c0: succinate dehydrogenase (menaquinol 7:0 proton) | Fumarate [cytosol] + mql7 [extracellular space] ⇌ Succinate [cytosol] + Menaquinone 7 [extracellular space] | several | 1.3.5.1 | AE015928_1_3262 | -
rxn13707_c0: succinate dehydrogenase (methylmenaquinol 7: 0proton) | Fumarate [cytosol] + methymenaquinol 7 [extracellular space] → Succinate [cytosol] + methylmenaquinone 7 [extracellular space] | several | 1.3.5.1 | AE015928_1_3262 | -
rxn02459_c0: 3-(3,5-Diiodo-4-hydroxyphenyl)lactate:NAD+ oxidoreductase | NAD + 3-(3,5-Diiodo-4-hydroxyphenyl)lactate ⇌ H+ + NADH + 3,5-Diiodo-4-hydroxyphenylpyruvate | cytosol | 1.1.1.37 | AE015928_1_4014 | -

Genes: AE015928_1_2128, AE015928_1_4014, AE015928_1_2315, AE015928_1_2812, AE015928_1_2129, AE015928_1_3262